AGORA2 Acinetobacter baumannii WC A 694: Cholesterol metabolism
Organism: Acinetobacter baumannii WC A 694
3 reactions and 2 genes.

reaction | equation | compartment | EC | gene rule | PMID
DMATT: Dimethylallyltranstransferase | Dimethylallyl diphosphate + Isopentenyl diphosphate -> Geranyl diphosphate + Diphosphate | cytosol | 2.5.1.1 | unknown genes and ACINWCA694_RS15015 and unknown gene | -
GRTT: Geranyltranstransferase | Geranyl diphosphate + Isopentenyl diphosphate -> Farnesyl diphosphate + Diphosphate | cytosol | 2.5.1.10 | unknown gene and ACINWCA694_RS15015 and unknown genes | -
FT: Farnesyltranstransferase (Trans, Trans, Cis-Geranylgeranyl Diphosphate-Generating) | Farnesyl diphosphate + Isopentenyl diphosphate -> Diphosphate + trans,trans,cis-Geranylgeranyl diphosphate | cytosol | 2.5.1.- | ACINWCA694_RS13035 | -

Genes: ACINWCA694_RS15015, ACINWCA694_RS13035